Cacetobut_824Reg_sucr (ErlonMendes/Engenharia-Quimica-MATLAB): Protein synthesis
Organism: Clostridium acetobutylicum ATCC 824
22 reactions and 34 genes.

- ATP + L-Lysine + tRNA(Lys) → Diphosphate + AMP + L-Lysine-tRNA (Lys) in the cytosol. Lysyl-tRNA synthetase (EC 6.1.1.6), encoded by CAC3197.
- ATP + L-Valine + tRNA(Val) → Diphosphate + AMP + L-Valyl-tRNA(Val) in the cytosol. Valyl-tRNA synthetase (EC 6.1.1.9), encoded by CAC2399.
- ATP + tRNA(Ala) + (S)-2-Acetolactate → Diphosphate + AMP + L-Alanyl-tRNA(Ala) in the cytosol. Alanyl-tRNA synthetase (EC 6.1.1.7), encoded by CAC1678 or CAC0906.
- ATP + L-Leucine + tRNA(Leu) → Diphosphate + AMP + L-Leucyl-tRNA(Leu) in the cytosol. Leucyl-tRNA synthetase (EC 6.1.1.4), encoded by CAC0646.
- ATP + L-Serine + tRNA(Ser) → Diphosphate + AMP + L-Seryl-tRNA(Ser) in the cytosol. Seryl-tRNA synthetase (EC 6.1.1.11), encoded by CAC0017 or CAC0021.
- ATP + Glycine + tRNA(Gly) → Diphosphate + AMP + Glycyl-tRNA(Gly) in the cytosol. Glycyl-tRNA synthetase (EC 6.1.1.14), encoded by CAC3195.
- ATP + L-Proline + tRNA(Pro) → Diphosphate + AMP + L-Prolyl-tRNA(Pro) in the cytosol. Prolyl-tRNA synthetase (EC 6.1.1.15), encoded by CAC3178.
- ATP + tRNA(Tyr) + L-Tyrosine → Diphosphate + AMP + L-Tyrosyl-tRNA(Tyr) in the cytosol. tyrosyl-tRNA synthetase (EC 6.1.1.1), encoded by CAC0637 or CAC0780.
- ATP + L-Arginine + tRNA(Arg) → Diphosphate + AMP + L-Arginyl-tRNA(Arg) in the cytosol. Arginyl-tRNA synthetase (EC 6.1.1.19), encoded by CAC1041.
- ATP + L-Threonine + tRNA(Thr) → Diphosphate + AMP + L-Threonyl-tRNA(Thr) in the cytosol. Threonyl-tRNA synthetase (EC 6.1.1.3), encoded by CAC2362.
- ATP + L-Aspartate + tRNA(Asp) → Diphosphate + AMP + L-Aspartyl-tRNA(Asp) in the cytosol. Aspartyl-tRNA synthetase (EC 6.1.1.12, 6.1.1.23), encoded by CAC2269 or CAC2979 or CAC3564.
- ATP + L-Histidine + tRNA(His) → Diphosphate + AMP + L-Histidyl-tRNA(His) in the cytosol. Histidyl-tRNA synthetase (EC 6.1.1.21), encoded by CAC2740 or CAC0935.
- ATP + L-Isoleucine + tRNA(Ile) → Diphosphate + AMP + L-Isoleucyl-tRNA(Ile) in the cytosol. Isoleucyl-tRNA synthetase (EC 6.1.1.5), encoded by CAC3038.
- ATP + L-Cysteine + tRNA(Cys) → Diphosphate + AMP + L-Cysteinyl-tRNA(Cys) in the cytosol. Cysteinyl-tRNA synthetase (EC 6.1.1.15, 6.1.1.16), encoded by CAC3177.
- ATP + 5,10-Methenyltetrahydrofolate + tRNA(Met) → Diphosphate + AMP + L-Methionyl-tRNA (Met) in the cytosol. Methionyl-tRNA synthetase (EC 6.1.1.10), encoded by CAC2991.
- 10-Formyltetrahydrofolate + L-Methionyl-tRNA (Met) → H+ + 5,6,7,8-Tetrahydrofolate + N-Formylmethionyl-tRNA in the cytosol. Methionyl-tRNA formyltransferase (EC 2.1.2.9), encoded by CAC1723.
- ATP + L-Asparagine + tRNA(Asn) → Diphosphate + AMP + L-Asparaginyl-tRNA(Asn) in the cytosol. Asparaginyl-tRNA synthetase (EC 6.1.1.22), encoded by CAC3260.
- ATP + L-Tryptophan + tRNA(Trp) → Diphosphate + AMP + L-Tryptophanyl-tRNA(Trp) in the cytosol. Tryptophanyl-tRNA synthetase (EC 6.1.1.2), encoded by CAC0626.
- ATP + tRNA(Phe) + Phenyl acetate → Diphosphate + AMP + L-Phenylalanyl-tRNA(Phe) in the cytosol. Phenylalanyl-tRNA synthetase (EC 6.1.1.20), encoded by CAC2356 and CAC2357.
- Phosphate + cellobiose ⇌ alpha D-Glucose + D-Glucose 1-phosphate in the cytosol. cellobiose phosphorylase, encoded by CAC0609.
- ATP + L-Glutamate + tRNA (Glu) → Diphosphate + AMP + L-Glutamyl-tRNA(Glu) in the cytosol. Glutamyl-tRNA synthetase (EC 6.1.1, 6.1.1.17, 6.1.1.24), encoded by CAC0990.
- ATP + H2O + L-Glutamine + L-Glutamyl-tRNA(Glu) → ADP + H+ + Phosphate + L-Glutamate + L-Glutaminyl-tRNA(Gln) in the cytosol. glutaminyl-tRNA synthase, encoded by CAC2669 and CAC2670 and CAC2671 and CAC2976 and CAC2977 and CAC2978.